Organism: Bos taurus
Category: Metabolic

## Summary
A triglyceride (TG, triacylglycerol, TAG, or triacylglyceride) is an ester derived from glycerol and three fatty acids. Triglycerides are the main constituents of body fat in humans and other animals, as well as vegetable fat. They are also present in the blood to enable the bidirectional transference of adipose fat and blood glucose from the liver, and are a major component of human skin oils (Wikipedia). De novo biosynthesis of triglycerides is also known as the phosphatidic acid pathway, and it is mainly associated with the liver and adipose tissue. All membrane-localized enzymes are coloured dark green in the image. First, dihydroxyacetone phosphate (or glycerone phosphate) from glycolysis is used by the cytosolic enzyme glycerol-3-phosphate dehydrogenase [NAD(+)] to synthesize sn-glycerol 3-phosphate. Second, the mitochondrial outer membrane enzyme glycerol-3-phosphate acyltransferase esterifies an acyl-group to the sn-1 position of sn-glycerol 3-phosphate to form 1-acyl-sn-glycerol 3-phosphate (lysophosphatidic acid or LPA). The next three steps are localized to the endoplasmic reticulum membrane. The enzyme 1-acyl-sn-glycerol-3-phosphate acyltransferase converts LPA into phosphatidic acid (1,2-diacyl-sn-glycerol 3-phosphate) by esterifying an acyl-group to the sn-2 position of the glycerol backbone. Next, magnesium-dependent phosphatidate phosphatase catalyzes the conversion of phosphatidic acid into diacylglycerol. Last, the enzyme diacylglycerol O-acyltransferase synthesizes triacylglycerol from diacylglycerol and a fatty acyl-CoA.

## Reactions and transport
1. NADH + Dihydroxyacetone phosphate + Hydrogen Ion => NAD + Glycerol 3-phosphate; catalysed by Glycerol-3-phosphate dehydrogenase [NAD(+)], cytoplasmic (GPD1)
2. Isononadecanoyl-CoA + Glycerol 3-phosphate => Coenzyme A + LPA(i-19:0/0:0); catalysed by Dihydroxyacetone phosphate acyltransferase (GNPAT)
3. Transport: LPA(i-19:0/0:0) [Mitochondrial Outer Membrane] => LPA(i-19:0/0:0) [Endoplasmic Reticulum Membrane]
4. LPA(i-19:0/0:0) + Isodocosanoyl-CoA => Coenzyme A + PA(i-19:0/i-22:0); catalysed by 1-acyl-sn-glycerol-3-phosphate acyltransferase alpha (AGPAT1)
5. Water + PA(i-19:0/i-22:0) => DG(i-19:0/i-22:0/0:0) + Phosphate; catalysed by Lipin 1 (LPIN1)
6. DG(i-19:0/i-22:0/0:0) + Tridecanoyl-CoA => Coenzyme A + TG(i-19:0/i-22:0/13:0); catalysed by Diacylglycerol O-acyltransferase 1 (DGAT1)

## Linked pathways
Glycolysis via Dihydroxyacetone phosphate

## Proteins
Glycerol-3-phosphate dehydrogenase [NAD(+)], cytoplasmic (GPD1, Q5EA88); Dihydroxyacetone phosphate acyltransferase (GNPAT, A4IF87); Lipin 1 (LPIN1, E1BPE8); Diacylglycerol O-acyltransferase 1 (DGAT1, Q8MK44); 1-acyl-sn-glycerol-3-phosphate acyltransferase alpha (AGPAT1, Q95JH2)

## Metabolites
Coenzyme A; DG(i-19:0/i-22:0/0:0); Dihydroxyacetone phosphate; Glycerol 3-phosphate; Hydrogen Ion; Isodocosanoyl-CoA; Isononadecanoyl-CoA; LPA(i-19:0/0:0); NAD; NADH; PA(i-19:0/i-22:0); Phosphate; TG(i-19:0/i-22:0/13:0); Tridecanoyl-CoA; Water

Pathway: De Novo Triacylglycerol Biosynthesis TG(i-19:0/i-22:0/13:0) (SMP0110973, PW112016)